Pathway: Protein export - Methanococcus maripaludis C5
KEGG pathway mmq03060
Organism: Methanococcus maripaludis C5 (Prokaryotes > Archaea > Methanobacteriota > Methanococcus)
Genes are placed on KEGG's reference pathway by orthology. The organism may not use every step.
Class: Genetic Information Processing > Folding, sorting and degradation

Genes
  MmarC5_0156: protein translocase subunit secY/sec61 alpha [K03076]
  MmarC5_0052: SecD/SecF/SecDF export membrane protein [K03072]
  MmarC5_0051: protein translocase subunit secF [K03074]
  MmarC5_0025: signal recognition particle subunit FFH/SRP54 (srp54) [K03106; EC 3.6.5.4]
  ffs (MmarC5_R0004): SRP RNA; RNA component of signal recognition particle [K01983]
  MmarC5_0893: signal recognition particle-docking protein FtsY [K03110]
  MmarC5_0143: protein translocase SEC61 complex, gamma subunit [K07342]
  MmarC5_0477: signal recognition particle, subunit SRP19 (srp19) [K03105]
  MmarC5_1512: arsenite efflux ATP-binding protein ArsA [K01551; EC 7.3.2.7, 7.3.-.-]
  MmarC5_1251: microsomal signal peptidase 21 KD subunit [K13280; EC 3.4.21.89]
